modelKMX_Inulinase (edkerk/pcSecYeastSpecies): Transport (part 1 of 111)
Organism: an organism or community that the file does not name
21474 reactions and 269 genes.
The model file names no subsystems; reactions are grouped by the subsystem or pathway that their identifiers have in BiGG, VMH, KEGG or MetaCyc, so a group may be only a fragment of its pathway.

1. UDPglucose:D-glucose-6-phosphate 1-alpha-D-glucosyltransferase (r_0109_1)
   alpha-D-glucose 6-phosphate [mitochondrion] + UDP-D-glucose [mitochondrion] -> H+ [cytoplasm] + alpha,alpha-trehalose 6-phosphate [mitochondrion] + UDP [mitochondrion]
   Genes: KLMA_80317

2. UDPglucose:D-glucose-6-phosphate 1-alpha-D-glucosyltransferase (r_0109_2)
   alpha-D-glucose 6-phosphate [mitochondrion] + UDP-D-glucose [mitochondrion] -> H+ [cytoplasm] + alpha,alpha-trehalose 6-phosphate [mitochondrion] + UDP [mitochondrion]
   Genes: KLMA_20023

3. UDPglucose:D-glucose-6-phosphate 1-alpha-D-glucosyltransferase (r_0109_3)
   alpha-D-glucose 6-phosphate [mitochondrion] + UDP-D-glucose [mitochondrion] -> H+ [cytoplasm] + alpha,alpha-trehalose 6-phosphate [mitochondrion] + UDP [mitochondrion]
   Genes: KLMA_20074

4. ADP[m]+3 H+[c]+phosphate[m]=>ATP[m]+3 H+[m]+H2O[m] (r_0177_1)
   3 H+ [cytoplasm] + ADP [mitochondrion] + phosphate [mitochondrion] -> 3 H+ [mitochondrion] + H2O [mitochondrion] + ATP [mitochondrion]
   Genes: KLMA_90010

5. ADP[m]+3 H+[c]+phosphate[m]=>ATP[m]+3 H+[m]+H2O[m] (r_0177_10)
   3 H+ [cytoplasm] + ADP [mitochondrion] + phosphate [mitochondrion] -> 3 H+ [mitochondrion] + H2O [mitochondrion] + ATP [mitochondrion]
   Genes: KLMA_40417

6. ADP[m]+3 H+[c]+phosphate[m]=>ATP[m]+3 H+[m]+H2O[m] (r_0177_2)
   3 H+ [cytoplasm] + ADP [mitochondrion] + phosphate [mitochondrion] -> 3 H+ [mitochondrion] + H2O [mitochondrion] + ATP [mitochondrion]
   Genes: KLMA_50597

7. ADP[m]+3 H+[c]+phosphate[m]=>ATP[m]+3 H+[m]+H2O[m] (r_0177_3)
   3 H+ [cytoplasm] + ADP [mitochondrion] + phosphate [mitochondrion] -> 3 H+ [mitochondrion] + H2O [mitochondrion] + ATP [mitochondrion]
   Genes: KLMA_90009

8. ADP[m]+3 H+[c]+phosphate[m]=>ATP[m]+3 H+[m]+H2O[m] (r_0177_4)
   3 H+ [cytoplasm] + ADP [mitochondrion] + phosphate [mitochondrion] -> 3 H+ [mitochondrion] + H2O [mitochondrion] + ATP [mitochondrion]
   Genes: KLMA_90012

9. ADP[m]+3 H+[c]+phosphate[m]=>ATP[m]+3 H+[m]+H2O[m] (r_0177_5)
   3 H+ [cytoplasm] + ADP [mitochondrion] + phosphate [mitochondrion] -> 3 H+ [mitochondrion] + H2O [mitochondrion] + ATP [mitochondrion]
   Genes: KLMA_10024

10. ADP[m]+3 H+[c]+phosphate[m]=>ATP[m]+3 H+[m]+H2O[m] (r_0177_6)
   3 H+ [cytoplasm] + ADP [mitochondrion] + phosphate [mitochondrion] -> 3 H+ [mitochondrion] + H2O [mitochondrion] + ATP [mitochondrion]
   Genes: KLMA_60192

11. ADP[m]+3 H+[c]+phosphate[m]=>ATP[m]+3 H+[m]+H2O[m] (r_0177_7)
   3 H+ [cytoplasm] + ADP [mitochondrion] + phosphate [mitochondrion] -> 3 H+ [mitochondrion] + H2O [mitochondrion] + ATP [mitochondrion]
   Genes: KLMA_70216

12. ADP[m]+3 H+[c]+phosphate[m]=>ATP[m]+3 H+[m]+H2O[m] (r_0177_8)
   3 H+ [cytoplasm] + ADP [mitochondrion] + phosphate [mitochondrion] -> 3 H+ [mitochondrion] + H2O [mitochondrion] + ATP [mitochondrion]
   Genes: KLMA_20085

13. ADP[m]+3 H+[c]+phosphate[m]=>ATP[m]+3 H+[m]+H2O[m] (r_0177_9)
   3 H+ [cytoplasm] + ADP [mitochondrion] + phosphate [mitochondrion] -> 3 H+ [mitochondrion] + H2O [mitochondrion] + ATP [mitochondrion]
   Genes: KLMA_10717

14. NADH:ubiquinone oxidoreductase (r_1192_1)
   H+ [cytoplasm] + NADH [cytoplasm] + ubiquinone-6 [mitochondrion] -> NAD [cytoplasm] + ubiquinol-6 [mitochondrion]
   Genes: KLMA_10695

15. NADH:ubiquinone oxidoreductase (r_1192_2)
   H+ [cytoplasm] + NADH [cytoplasm] + ubiquinone-6 [mitochondrion] -> NAD [cytoplasm] + ubiquinol-6 [mitochondrion]
   Genes: KLMA_10279

16. active diffusion: 2-(alpha-hydroxyethyl)thiamine diphosphate [m]=>[c] (r_1218_1)
   2-(alpha-hydroxyethyl)thiamine diphosphate [mitochondrion] + H2O [mitochondrion] + ATP [mitochondrion] -> 2-(alpha-hydroxyethyl)thiamine diphosphate [cytoplasm] + H+ [mitochondrion] + ADP [mitochondrion] + phosphate [mitochondrion]
   Genes: KLMA_10089

17. active diffusion: 2-(alpha-hydroxyethyl)thiamine diphosphate [m]=>[c] (r_1218_2)
   2-(alpha-hydroxyethyl)thiamine diphosphate [mitochondrion] + H2O [mitochondrion] + ATP [mitochondrion] -> 2-(alpha-hydroxyethyl)thiamine diphosphate [cytoplasm] + H+ [mitochondrion] + ADP [mitochondrion] + phosphate [mitochondrion]
   Genes: KLMA_80021

18. active diffusion: 2-(alpha-hydroxyethyl)thiamine diphosphate [m]=>[c] (r_1218_3)
   2-(alpha-hydroxyethyl)thiamine diphosphate [mitochondrion] + H2O [mitochondrion] + ATP [mitochondrion] -> 2-(alpha-hydroxyethyl)thiamine diphosphate [cytoplasm] + H+ [mitochondrion] + ADP [mitochondrion] + phosphate [mitochondrion]
   Genes: KLMA_30034

19. active diffusion: fecosterol [c]=>[e] (r_1240_1)
   ATP [cytoplasm] + H2O [cytoplasm] + fecosterol [cytoplasm] -> H+ [cytoplasm] + ADP [cytoplasm] + phosphate [cytoplasm] + fecosterol [extracellular]
   Genes: KLMA_20644

20. active diffusion: fecosterol [c]=>[e] (r_1240_2)
   ATP [cytoplasm] + H2O [cytoplasm] + fecosterol [cytoplasm] -> H+ [cytoplasm] + ADP [cytoplasm] + phosphate [cytoplasm] + fecosterol [extracellular]
   Genes: KLMA_50118

21. active diffusion: fecosterol [c]=>[e] (r_1240_3)
   ATP [cytoplasm] + H2O [cytoplasm] + fecosterol [cytoplasm] -> H+ [cytoplasm] + ADP [cytoplasm] + phosphate [cytoplasm] + fecosterol [extracellular]
   Genes: KLMA_70191

22. active diffusion: fecosterol [c]=>[e] (r_1240_4)
   ATP [cytoplasm] + H2O [cytoplasm] + fecosterol [cytoplasm] -> H+ [cytoplasm] + ADP [cytoplasm] + phosphate [cytoplasm] + fecosterol [extracellular]
   Genes: KLMA_10710

23. active diffusion: fecosterol [c]=>[e] (r_1240_5)
   ATP [cytoplasm] + H2O [cytoplasm] + fecosterol [cytoplasm] -> H+ [cytoplasm] + ADP [cytoplasm] + phosphate [cytoplasm] + fecosterol [extracellular]
   Genes: KLMA_50290

24. active diffusion: glutathione [m]=>[c] (r_1241_1)
   H2O [mitochondrion] + ATP [mitochondrion] + glutathione [mitochondrion] -> H+ [mitochondrion] + ADP [mitochondrion] + phosphate [mitochondrion] + glutathione [cytoplasm]
   Genes: KLMA_10506

25. transport GSH from c to er (r_1985)
   glutathione [cytoplasm] <-> glutathione [endoplasmic reticulum]

26. KLMA 10787 DSB OG M1 M9 ERAD2A sec Pdi1p complex (KLMA_10787_ERAD2A_sec_Pdi1p_complex)
   2 glutathione [endoplasmic reticulum] + KLMA_10787_DSB_OG_M1_M9_misf [endoplasmic reticulum] -> 2 H+[endoplasmic reticulum] + glutathione disulfide [endoplasmic reticulum] + KLMA_10787_DSB_OG_M1_M9_misf_G1 [endoplasmic reticulum]

27. KLMA_10787_DSB_OG_M1_M9_ER demanosylation_s_ERAD3A_sec_Mns1p_complex (KLMA_10787_ERAD3A_sec_Mns1p_complex)
   4 H2O[endoplasmic reticulum] + KLMA_10787_DSB_OG_M1_M9_misf_G1 [endoplasmic reticulum] -> 4 D-mannose [endoplasmic reticulum] + KLMA_10787_DSB_OG_M1_M9_misf_G2 [endoplasmic reticulum]

28. KLMA_10787_DSB_OG_M1_M9_ERNG_FL_NG_Htm1p_Pdi1P complex ER demanosylation (KLMA_10787_ERAD4A_sec_Mnl1p_Pdi1p_complex)
   4 H2O[endoplasmic reticulum] + KLMA_10787_DSB_OG_M1_M9_misf_G2 [endoplasmic reticulum] -> 4 D-mannose [endoplasmic reticulum] + KLMA_10787_DSB_OG_M1_M9_misf_G3 [endoplasmic reticulum]

29. D_mannose transport (r_1982)
   D-mannose [cytoplasm] <-> D-mannose [endoplasmic reticulum]

30. diffusion: H+ [c]<=>[r] (r_1622)
   H+ [cytoplasm] <-> H+[endoplasmic reticulum]

31. elongase II (3-oxooctadecanoyl-CoA) (r_2003)
   H+[endoplasmic reticulum] + palmitoyl-CoA [endoplasmic reticulum] + malonyl-CoA [endoplasmic reticulum] -> coenzyme A[endoplasmic reticulum] + 3-oxooctadecanoyl-CoA [endoplasmic reticulum] + CO2 [endoplasmic reticulum]

32. fatty-acid--CoA ligase (cerotic acid)[er] (r_2024)
   coenzyme A[endoplasmic reticulum] + ATP [endoplasmic reticulum] + cerotic acid [endoplasmic reticulum] <-> hexacosanoyl-CoA [endoplasmic reticulum] + AMP [endoplasmic reticulum] + diphosphate [endoplasmic reticulum]

33. KLMA_10005_GPI_C26 saturated acyl chain is transferred to the sn-2 position_Gup1p (KLMA_10005_GPIRIV_sec_Gup1p_complex)
   hexacosanoyl-CoA [endoplasmic reticulum] + KLMA_10005_GPI_G3 [endoplasmic reticulum] -> H+[endoplasmic reticulum] + coenzyme A[endoplasmic reticulum] + KLMA_10005_GPI_G4 [endoplasmic reticulum]

34. KLMA_10005_GPI_the lipid moiety is further changed to ceramide consisting of PHS with a hydroxy-C26 fatty acid_Cwh43p_Gpi7p_Mcd4p_complex (KLMA_10005_GPIRV_sec_Cwh43p_Gpi7p_Mcd4p_complex)
   ceramide-3(C26) [endoplasmic reticulum] + KLMA_10005_GPI_G4 [endoplasmic reticulum] -> 1,2-diacyl-sn-glycerol[endoplasmic reticulum] + KLMA_10005_GPI_G5 [endoplasmic reticulum]

35. KLMA_10005_GPI_removes a PEtN on the second mannose_Ted1p (KLMA_10005_GPIRVI_sec_Ted1p_complex)
   H2O[endoplasmic reticulum] + KLMA_10005_GPI_G5 [endoplasmic reticulum] -> O-phosphoethanolamine [endoplasmic reticulum] + KLMA_10005_GPI_G6 [endoplasmic reticulum]

36. KLMA_10005_GPI_G6_ERNG_NG_OSTC_complex ER N-glycosylation (KLMA_10005_ERNG_NG_sec_OSTC_complex)
   2 Glucose(3)Mannose(9)GlucoseNAc(2)-PP-dolichol [endoplasmic reticulum] + KLMA_10005_GPI_G6 [endoplasmic reticulum] -> 2 dolichyl phosphate[endoplasmic reticulum] + KLMA_10005_GPI_G6_G3M9 [endoplasmic reticulum]

37. KLMA_10005_GPI_G6_ERNG_FLI_NG_Cwh41p_complex ER Glycan trimming I (KLMA_10005_ERNG_FLI_NG_sec_Cwh41p_complex)
   2 H2O[endoplasmic reticulum] + KLMA_10005_GPI_G6_G3M9 [endoplasmic reticulum] -> 2 D-glucose[endoplasmic reticulum] + KLMA_10005_GPI_G6_G2M9 [endoplasmic reticulum]

38. KLMA_10005_GPI_G6_ERNG_FLII_NG_Rot2p_complex ER Glycan trimming II (KLMA_10005_ERNG_FLII_NG_sec_Rot2p_complex)
   2 H2O[endoplasmic reticulum] + KLMA_10005_GPI_G6_G2M9 [endoplasmic reticulum] -> 2 D-glucose[endoplasmic reticulum] + KLMA_10005_GPI_G6_G1M9 [endoplasmic reticulum]

39. KLMA_10005_GPI_G6_ERNG_FLIII_NG_Rot2p_complex ER Glycan trimming III (KLMA_10005_ERNG_FLIII_NG_sec_Rot2p_complex)
   2 H2O[endoplasmic reticulum] + KLMA_10005_GPI_G6_G1M9 [endoplasmic reticulum] -> 2 D-glucose[endoplasmic reticulum] + KLMA_10005_GPI_G6_M9 [endoplasmic reticulum]

40. KLMA_10005_GPI_G6_ERNG_FLIV_NG_Mns1p_complex ER demanosylation I (KLMA_10005_ERNG_FLIV_NG_sec_Mns1p_complex)
   2 H2O[endoplasmic reticulum] + KLMA_10005_GPI_G6_M9 [endoplasmic reticulum] -> 2 D-mannose [endoplasmic reticulum] + KLMA_10005_GPI_G6_M8 [endoplasmic reticulum]

41. KLMA_10005_GPI_G6_M8_COPII_GPI_ERGL1C_sec_Sec12p_Sar1p_Sec23p_Sec24p_Emp24p_Erp1p_Erp2p_Erv25p_Bos1p_Bet1p_complex Pre budding complex forming for GPI-anchored proteins (KLMA_10005_COPII_GPI_ERGL1C_sec_Sec12p_Sar1p_Sec23p_Sec24p_Emp24p_Erp1p_Erp2p_Erv25p_Bos1p_Bet1p_complex)
   H2O[endoplasmic reticulum] + GTP [endoplasmic reticulum] + KLMA_10005_GPI_G6_M8 [endoplasmic reticulum] -> H+[endoplasmic reticulum] + GDP [endoplasmic reticulum] + phosphate [endoplasmic reticulum] + KLMA_10005_GPI_G6_M8_GPI_G1_COP [endoplasmic reticulum]

42. KLMA_10005_GPI_G6_M8_COPII_GPI_ERGLB_Sec13p_Sec31p_Sec16p_Sed4p_Sec5p_Sec17p COPII formation (KLMA_10005_COPII_ERGL_sec_Sec13p_Sec31p_Sec16p_Sed4p_Sec5p_Sec17p_complex)
   KLMA_10005_GPI_G6_M8_GPI_G1_COP [endoplasmic reticulum] -> KLMA 10005 GPI G6 M8 GPI G2 COP [cytoplasm]

43. KLMA_10005_GPI_G6_M8_COPII_GPI_ERGLB_Ypt1p_Uso1p_bug1p_Bet3p_Bet5p_Trs20p_Trs23p_Trs31p_Trs33p COPII fusion (KLMA_10005_COPII_ERGL_sec_Ypt1p_Uso1p_bug1p_Bet3p_Bet5p_Trs20p_Trs23p_Trs31p_Trs33p_complex)
   H2O [cytoplasm] + GTP [cytoplasm] + KLMA 10005 GPI G6 M8 GPI G2 COP [cytoplasm] -> H+ [cytoplasm] + phosphate [cytoplasm] + GDP [cytoplasm] + KLMA 10005 GPI G6 M8[Golgi] [Golgi]

44. elongase II or III (3-oxoicosanoyl-CoA) (r_2004)
   H+[endoplasmic reticulum] + malonyl-CoA [endoplasmic reticulum] + stearoyl-CoA [endoplasmic reticulum] -> coenzyme A[endoplasmic reticulum] + CO2 [endoplasmic reticulum] + 3-oxoicosanoyl-CoA [endoplasmic reticulum]

45. transport coenzyme A[c]to[er] (coenzyme A[c]_[er]exchange)
   CoA [cytoplasm] <-> coenzyme A[endoplasmic reticulum]

46. B-ketoacyl-CoA reductase (3-hydroxyicosanoyl-CoA) (r_2009)
   H+[endoplasmic reticulum] + NADPH[endoplasmic reticulum] + 3-oxoicosanoyl-CoA [endoplasmic reticulum] -> NADP(+)[endoplasmic reticulum] + 3-hydroxyicosanoyl-CoA [endoplasmic reticulum]

47. diffusion: NADP(+) [c]<=>[r] (r_1676)
   NADP(+) [cytoplasm] <-> NADP(+)[endoplasmic reticulum]

48. B-hydroxyacyl-CoA dehydratase (trans-icos-2-enoyl-CoA) (r_2014)
   3-hydroxyicosanoyl-CoA [endoplasmic reticulum] <-> H2O[endoplasmic reticulum] + trans-icos-2-enoyl-CoA [endoplasmic reticulum]

49. B-hydroxyacyl-CoA dehydratase (trans-octadec-2-enoyl-CoA) (r_2013)
   3-hydroxyoctadecanoyl-CoA [endoplasmic reticulum] <-> H2O[endoplasmic reticulum] + trans-octadec-2-enoyl-CoA [endoplasmic reticulum]

50. B-hydroxyacyl-CoA dehydratase (trans-docos-2-enoyl-CoA) (r_2015)
   3-hydroxydocosanoyl-CoA [endoplasmic reticulum] <-> H2O[endoplasmic reticulum] + trans-docos-2-enoyl-CoA [endoplasmic reticulum]

51. B-hydroxyacyl-CoA dehydratase (trans-tetracos-2-enoyl-CoA) (r_2016)
   3-hydroxytetracosanoyl-CoA [endoplasmic reticulum] <-> H2O[endoplasmic reticulum] + trans-tetracos-2-enoyl-CoA [endoplasmic reticulum]

52. B-hydroxyacyl-CoA dehydratase (trans-hexacos-2-enoyl-CoA) (r_2017)
   (S)-3-hydroxyhexacosanoyl-CoA [endoplasmic reticulum] <-> H2O[endoplasmic reticulum] + trans-hexacos-2-enoyl-CoA [endoplasmic reticulum]

53. KLMA_10005_GPI_removal of the unsaturated acyl chain at the sn-2 position of diacylglycerol to form lyso-GPI_Per1p (KLMA_10005_GPIRIII_sec_Per1p_complex)
   H2O[endoplasmic reticulum] + KLMA_10005_GPI_G2 [endoplasmic reticulum] -> oleate [endoplasmic reticulum] + KLMA_10005_GPI_G3 [endoplasmic reticulum]

54. oleate transporting out er (r_1954)
   oleate [endoplasmic reticulum] <-> oleate [endoplasmic reticulum membrane]

55. transport oleate[c]to[er] (oleate[c]_[er]exchange)
   oleate [cytoplasm] <-> oleate [endoplasmic reticulum]

56. KLMA 10005 GPI G6 M9 ERAD misfold sec Kar2p complex (KLMA_10005_misfold_ERAD_sec_Kar2p_complex)
   14 H2O[endoplasmic reticulum] + 14 ATP [endoplasmic reticulum] + KLMA_10005_GPI_G6_M9 [endoplasmic reticulum] -> 14 H+[endoplasmic reticulum] + 14 phosphate [endoplasmic reticulum] + 14 ADP [endoplasmic reticulum] + KLMA_10005_GPI_G6_M9_misf [endoplasmic reticulum]

57. elongase II or III (3-oxodocosanoyl-CoA) (r_2005)
   H+[endoplasmic reticulum] + malonyl-CoA [endoplasmic reticulum] + icosanoyl-CoA [endoplasmic reticulum] -> coenzyme A[endoplasmic reticulum] + CO2 [endoplasmic reticulum] + 3-oxodocosanoyl-CoA [endoplasmic reticulum]

58. B-ketoacyl-CoA reductase (3-hydroxydocosanoyl-CoA) (r_2010)
   H+[endoplasmic reticulum] + NADPH[endoplasmic reticulum] + 3-oxodocosanoyl-CoA [endoplasmic reticulum] -> NADP(+)[endoplasmic reticulum] + 3-hydroxydocosanoyl-CoA [endoplasmic reticulum]

59. elongase II or III (3-oxotetracosanoyl-CoA) (r_2006)
   H+[endoplasmic reticulum] + malonyl-CoA [endoplasmic reticulum] + docosanoyl-CoA [endoplasmic reticulum] -> coenzyme A[endoplasmic reticulum] + CO2 [endoplasmic reticulum] + 3-oxotetracosanoyl-CoA [endoplasmic reticulum]

60. B-ketoacyl-CoA reductase (3-hydroxytetracosanoyl-CoA) (r_2011)
   H+[endoplasmic reticulum] + NADPH[endoplasmic reticulum] + 3-oxotetracosanoyl-CoA [endoplasmic reticulum] -> NADP(+)[endoplasmic reticulum] + 3-hydroxytetracosanoyl-CoA [endoplasmic reticulum]

61. elongase III (3-oxohexacosanoyl-CoA) (r_2007)
   H+[endoplasmic reticulum] + malonyl-CoA [endoplasmic reticulum] + tetracosanoyl-CoA [endoplasmic reticulum] -> coenzyme A[endoplasmic reticulum] + CO2 [endoplasmic reticulum] + 3-oxohexacosanoyl-CoA [endoplasmic reticulum]

62. B-ketoacyl-CoA reductase ((S)-3-hydroxyhexacosanoyl-CoA) (r_2012)
   H+[endoplasmic reticulum] + NADPH[endoplasmic reticulum] + 3-oxohexacosanoyl-CoA [endoplasmic reticulum] -> NADP(+)[endoplasmic reticulum] + (S)-3-hydroxyhexacosanoyl-CoA [endoplasmic reticulum]

63. B-ketoacyl-CoA reductase (3-hydroxyoctadecanoyl-CoA) (r_2008)
   H+[endoplasmic reticulum] + NADPH[endoplasmic reticulum] + 3-oxooctadecanoyl-CoA [endoplasmic reticulum] -> NADP(+)[endoplasmic reticulum] + 3-hydroxyoctadecanoyl-CoA [endoplasmic reticulum]

64. trans-2-enoyl-CoA reductase (n-C18:0CoA) (r_2018)
   H+[endoplasmic reticulum] + NADPH[endoplasmic reticulum] + trans-octadec-2-enoyl-CoA [endoplasmic reticulum] -> NADP(+)[endoplasmic reticulum] + stearoyl-CoA [endoplasmic reticulum]

65. trans-2-enoyl-CoA reductase (n-C20:0CoA) (r_2019)
   H+[endoplasmic reticulum] + NADPH[endoplasmic reticulum] + trans-icos-2-enoyl-CoA [endoplasmic reticulum] -> NADP(+)[endoplasmic reticulum] + icosanoyl-CoA [endoplasmic reticulum]

66. trans-2-enoyl-CoA reductase (n-C22:0CoA) (r_2020)
   H+[endoplasmic reticulum] + NADPH[endoplasmic reticulum] + trans-docos-2-enoyl-CoA [endoplasmic reticulum] -> NADP(+)[endoplasmic reticulum] + docosanoyl-CoA [endoplasmic reticulum]

67. trans-2-enoyl-CoA reductase (n-C24:0CoA) (r_2021)
   H+[endoplasmic reticulum] + NADPH[endoplasmic reticulum] + trans-tetracos-2-enoyl-CoA [endoplasmic reticulum] -> NADP(+)[endoplasmic reticulum] + tetracosanoyl-CoA [endoplasmic reticulum]

68. trans-2-enoyl-CoA reductase (n-C26:0CoA) (r_2022)
   H+[endoplasmic reticulum] + NADPH[endoplasmic reticulum] + trans-hexacos-2-enoyl-CoA [endoplasmic reticulum] -> NADP(+)[endoplasmic reticulum] + hexacosanoyl-CoA [endoplasmic reticulum]

69. KLMA_10032_GPI_C26 saturated acyl chain is transferred to the sn-2 position_Gup1p (KLMA_10032_GPIRIV_sec_Gup1p_complex)
   hexacosanoyl-CoA [endoplasmic reticulum] + KLMA_10032_GPI_G3 [endoplasmic reticulum] -> H+[endoplasmic reticulum] + coenzyme A[endoplasmic reticulum] + KLMA_10032_GPI_G4 [endoplasmic reticulum]

70. KLMA_10032_GPI_the lipid moiety is further changed to ceramide consisting of PHS with a hydroxy-C26 fatty acid_Cwh43p_Gpi7p_Mcd4p_complex (KLMA_10032_GPIRV_sec_Cwh43p_Gpi7p_Mcd4p_complex)
   ceramide-3(C26) [endoplasmic reticulum] + KLMA_10032_GPI_G4 [endoplasmic reticulum] -> 1,2-diacyl-sn-glycerol[endoplasmic reticulum] + KLMA_10032_GPI_G5 [endoplasmic reticulum]

71. KLMA_10032_GPI_removes a PEtN on the second mannose_Ted1p (KLMA_10032_GPIRVI_sec_Ted1p_complex)
   H2O[endoplasmic reticulum] + KLMA_10032_GPI_G5 [endoplasmic reticulum] -> O-phosphoethanolamine [endoplasmic reticulum] + KLMA_10032_GPI_G6 [endoplasmic reticulum]

72. KLMA_10032_GPI_G6_ERNG_NG_OSTC_complex ER N-glycosylation (KLMA_10032_ERNG_NG_sec_OSTC_complex)
   6 Glucose(3)Mannose(9)GlucoseNAc(2)-PP-dolichol [endoplasmic reticulum] + KLMA_10032_GPI_G6 [endoplasmic reticulum] -> 6 dolichyl phosphate[endoplasmic reticulum] + KLMA_10032_GPI_G6_G3M9 [endoplasmic reticulum]

73. KLMA_10032_GPI_G6_ERNG_FLI_NG_Cwh41p_complex ER Glycan trimming I (KLMA_10032_ERNG_FLI_NG_sec_Cwh41p_complex)
   6 H2O[endoplasmic reticulum] + KLMA_10032_GPI_G6_G3M9 [endoplasmic reticulum] -> 6 D-glucose[endoplasmic reticulum] + KLMA_10032_GPI_G6_G2M9 [endoplasmic reticulum]

74. KLMA_10032_GPI_G6_ERNG_FLII_NG_Rot2p_complex ER Glycan trimming II (KLMA_10032_ERNG_FLII_NG_sec_Rot2p_complex)
   6 H2O[endoplasmic reticulum] + KLMA_10032_GPI_G6_G2M9 [endoplasmic reticulum] -> 6 D-glucose[endoplasmic reticulum] + KLMA_10032_GPI_G6_G1M9 [endoplasmic reticulum]

75. KLMA_10032_GPI_G6_ERNG_FLIII_NG_Rot2p_complex ER Glycan trimming III (KLMA_10032_ERNG_FLIII_NG_sec_Rot2p_complex)
   6 H2O[endoplasmic reticulum] + KLMA_10032_GPI_G6_G1M9 [endoplasmic reticulum] -> 6 D-glucose[endoplasmic reticulum] + KLMA_10032_GPI_G6_M9 [endoplasmic reticulum]

76. KLMA_10032_GPI_G6_ERNG_FLIV_NG_Mns1p_complex ER demanosylation I (KLMA_10032_ERNG_FLIV_NG_sec_Mns1p_complex)
   6 H2O[endoplasmic reticulum] + KLMA_10032_GPI_G6_M9 [endoplasmic reticulum] -> 6 D-mannose [endoplasmic reticulum] + KLMA_10032_GPI_G6_M8 [endoplasmic reticulum]

77. KLMA_10032_GPI_G6_M8_COPII_GPI_ERGL1C_sec_Sec12p_Sar1p_Sec23p_Sec24p_Emp24p_Erp1p_Erp2p_Erv25p_Bos1p_Bet1p_complex Pre budding complex forming for GPI-anchored proteins (KLMA_10032_COPII_GPI_ERGL1C_sec_Sec12p_Sar1p_Sec23p_Sec24p_Emp24p_Erp1p_Erp2p_Erv25p_Bos1p_Bet1p_complex)
   H2O[endoplasmic reticulum] + GTP [endoplasmic reticulum] + KLMA_10032_GPI_G6_M8 [endoplasmic reticulum] -> H+[endoplasmic reticulum] + GDP [endoplasmic reticulum] + phosphate [endoplasmic reticulum] + KLMA_10032_GPI_G6_M8_GPI_G1_COP [endoplasmic reticulum]

78. KLMA_10032_GPI_G6_M8_COPII_GPI_ERGLB_Sec13p_Sec31p_Sec16p_Sed4p_Sec5p_Sec17p COPII formation (KLMA_10032_COPII_ERGL_sec_Sec13p_Sec31p_Sec16p_Sed4p_Sec5p_Sec17p_complex)
   KLMA_10032_GPI_G6_M8_GPI_G1_COP [endoplasmic reticulum] -> KLMA 10032 GPI G6 M8 GPI G2 COP [cytoplasm]

79. KLMA_10032_GPI_G6_M8_COPII_GPI_ERGLB_Ypt1p_Uso1p_bug1p_Bet3p_Bet5p_Trs20p_Trs23p_Trs31p_Trs33p COPII fusion (KLMA_10032_COPII_ERGL_sec_Ypt1p_Uso1p_bug1p_Bet3p_Bet5p_Trs20p_Trs23p_Trs31p_Trs33p_complex)
   H2O [cytoplasm] + GTP [cytoplasm] + KLMA 10032 GPI G6 M8 GPI G2 COP [cytoplasm] -> H+ [cytoplasm] + phosphate [cytoplasm] + GDP [cytoplasm] + KLMA 10032 GPI G6 M8[Golgi] [Golgi]

80. ceramide-3 synthase (26C) (r_2026)
   H+[endoplasmic reticulum] + NADPH[endoplasmic reticulum] + oxygen[endoplasmic reticulum] + ceramide-2(C26) [endoplasmic reticulum] -> NADP(+)[endoplasmic reticulum] + H2O[endoplasmic reticulum] + ceramide-3(C26) [endoplasmic reticulum]

81. KLMA_10005_GPI_G6_M9_ER demanosylation_s_ERAD3A_sec_Mns1p_complex (KLMA_10005_ERAD3A_sec_Mns1p_complex)
   2 H2O[endoplasmic reticulum] + KLMA_10005_GPI_G6_M9_misf_G1 [endoplasmic reticulum] -> 2 D-mannose [endoplasmic reticulum] + KLMA_10005_GPI_G6_M9_misf_G2 [endoplasmic reticulum]

82. KLMA_10005_GPI_G6_M9_ERNG_FL_NG_Htm1p_Pdi1P complex ER demanosylation (KLMA_10005_ERAD4A_sec_Mnl1p_Pdi1p_complex)
   2 H2O[endoplasmic reticulum] + KLMA_10005_GPI_G6_M9_misf_G2 [endoplasmic reticulum] -> 2 D-mannose [endoplasmic reticulum] + KLMA_10005_GPI_G6_M9_misf_G3 [endoplasmic reticulum]

83. KLMA 10005 GPI G6 M9 GPImisfoldII (KLMA_10005_ERAD5A)
   H2O[endoplasmic reticulum] + KLMA_10005_GPI_G6_M9_misf_G3 [endoplasmic reticulum] -> 6-O-2-O-alpha-D-mannosyl-(1-2)-{alpha-D-mannosyl-2-O-((2-aminoethyl)phosphoryl)-(1-2)-alpha-D-mannosyl-(1-6)-2-O-((2-aminoethyl)phosphoryl)-alpha-D-mannosyl-(1-4)-alpha-D-glucosaminyl}-O-inositol-P-ceramide C (C26) [endoplasmic reticulum] + KLMA_10005_GPI_G6_M9_misf_G4 [endoplasmic reticulum]

84. KLMA_10005_GPI_GPI transfer using sugar and lipid dispatched from misfolded GPI protein_GPIR_complex (KLMA_10005_GPIRIB_sec_GPIR_complex)
   KLMA_10005 [endoplasmic reticulum] + 6-O-2-O-alpha-D-mannosyl-(1-2)-{alpha-D-mannosyl-2-O-((2-aminoethyl)phosphoryl)-(1-2)-alpha-D-mannosyl-(1-6)-2-O-((2-aminoethyl)phosphoryl)-alpha-D-mannosyl-(1-4)-alpha-D-glucosaminyl}-O-inositol-P-ceramide C (C26) [endoplasmic reticulum] -> H2O[endoplasmic reticulum] + KLMA_10005_GPI_G6 [endoplasmic reticulum]

85. KLMA 10005 GPI G6 M9 cycle accumulation sec acc kar2p complex (KLMA_10005_cycle_accumulation_sec_acc_Kar2p_complex)
   140 H2O[endoplasmic reticulum] + 140 ATP [endoplasmic reticulum] + KLMA_10005_GPI_G6_M9_misf2 [endoplasmic reticulum] -> 140 H+[endoplasmic reticulum] + 140 phosphate [endoplasmic reticulum] + 140 ADP [endoplasmic reticulum] + KLMA_10005_GPI_G6_M9_misfolding_acc [endoplasmic reticulum]

86. KLMA 10008 ERAD misfold sec Kar2p complex (KLMA_10008_misfold_ERAD_sec_Kar2p_complex)
   15 H2O[endoplasmic reticulum] + 15 ATP [endoplasmic reticulum] + KLMA_10008 [endoplasmic reticulum] -> 15 H+[endoplasmic reticulum] + 15 phosphate [endoplasmic reticulum] + 15 ADP [endoplasmic reticulum] + KLMA_10008_misf [endoplasmic reticulum]

87. KLMA 10008 cycle accumulation sec acc kar2p complex (KLMA_10008_cycle_accumulation_sec_acc_Kar2p_complex)
   150 H2O[endoplasmic reticulum] + 150 ATP [endoplasmic reticulum] + KLMA_10008_misf2 [endoplasmic reticulum] -> 150 H+[endoplasmic reticulum] + 150 phosphate [endoplasmic reticulum] + 150 ADP [endoplasmic reticulum] + KLMA_10008_misfolding_acc [endoplasmic reticulum]

88. KLMA_10008_COPII_TransM_ERGL1B_sec_Sec12p_Sar1p_Sec23p_Sec24p_Bet1p_Bos1p_complex Pre budding complex forming for soluble proteins (KLMA_10008_COPII_TransM_ERGL1B_sec_Sec12p_Sar1p_Sec23p_Sec24p_Bet1p_Bos1p_complex)
   H2O[endoplasmic reticulum] + GTP [endoplasmic reticulum] + KLMA_10008 [endoplasmic reticulum] -> H+[endoplasmic reticulum] + GDP [endoplasmic reticulum] + phosphate [endoplasmic reticulum] + KLMA_10008_COP_coated [endoplasmic reticulum]

89. KLMA_10008_COPII_common_ERGLA_Sec12p_Sar1p_Sec23p_Sec24p_Erv29p COPII formation (KLMA_10008_COPII_ERGL_sec_Sec13p_Sec31p_Sec16p_Sed4p_Sec5p_Sec17p_complex)
   KLMA_10008_COP_coated [endoplasmic reticulum] -> KLMA 10008 COP coated [cytoplasm]

90. KLMA_10008_COPII_common_ERGLA_Ypt1p_Uso1p_bug1p_Bet3p_Bet5p_Trs20p_Trs23p_Trs31p_Trs33p COPII fusion (KLMA_10008_COPII_ERGL_sec_Ypt1p_Uso1p_bug1p_Bet3p_Bet5p_Trs20p_Trs23p_Trs31p_Trs33p_complex)
   H2O [cytoplasm] + GTP [cytoplasm] + KLMA 10008 COP coated [cytoplasm] -> H+ [cytoplasm] + phosphate [cytoplasm] + GDP [cytoplasm] + KLMA_10008[Golgi] [Golgi]

91. KLMA_10009_ERNG_FLI_NG_Cwh41p_complex ER Glycan trimming I (KLMA_10009_ERNG_FLI_NG_sec_Cwh41p_complex)
   H2O[endoplasmic reticulum] + KLMA_10009_G3M9 [endoplasmic reticulum] -> D-glucose[endoplasmic reticulum] + KLMA_10009_G2M9 [endoplasmic reticulum]

92. KLMA_10009_ERNG_FLII_NG_Rot2p_complex ER Glycan trimming II (KLMA_10009_ERNG_FLII_NG_sec_Rot2p_complex)
   H2O[endoplasmic reticulum] + KLMA_10009_G2M9 [endoplasmic reticulum] -> D-glucose[endoplasmic reticulum] + KLMA_10009_G1M9 [endoplasmic reticulum]

93. KLMA_10009_ERNG_FLIII_NG_Rot2p_complex ER Glycan trimming III (KLMA_10009_ERNG_FLIII_NG_sec_Rot2p_complex)
   H2O[endoplasmic reticulum] + KLMA_10009_G1M9 [endoplasmic reticulum] -> D-glucose[endoplasmic reticulum] + KLMA_10009_M9 [endoplasmic reticulum]

94. KLMA_10009_ERNG_FLIV_NG_Mns1p_complex ER demanosylation I (KLMA_10009_ERNG_FLIV_NG_sec_Mns1p_complex)
   H2O[endoplasmic reticulum] + KLMA_10009_M9 [endoplasmic reticulum] -> D-mannose [endoplasmic reticulum] + KLMA_10009_M8 [endoplasmic reticulum]

95. KLMA_10009_M8_COPII_TransM_ERGL1B_sec_Sec12p_Sar1p_Sec23p_Sec24p_Bet1p_Bos1p_complex Pre budding complex forming for soluble proteins (KLMA_10009_COPII_TransM_ERGL1B_sec_Sec12p_Sar1p_Sec23p_Sec24p_Bet1p_Bos1p_complex)
   H2O[endoplasmic reticulum] + GTP [endoplasmic reticulum] + KLMA_10009_M8 [endoplasmic reticulum] -> H+[endoplasmic reticulum] + GDP [endoplasmic reticulum] + phosphate [endoplasmic reticulum] + KLMA_10009_M8_COP_coated [endoplasmic reticulum]

96. KLMA_10009_M8_COPII_common_ERGLA_Sec12p_Sar1p_Sec23p_Sec24p_Erv29p COPII formation (KLMA_10009_COPII_ERGL_sec_Sec13p_Sec31p_Sec16p_Sed4p_Sec5p_Sec17p_complex)
   KLMA_10009_M8_COP_coated [endoplasmic reticulum] -> KLMA 10009 M8 COP coated [cytoplasm]

97. KLMA_10009_M8_COPII_common_ERGLA_Ypt1p_Uso1p_bug1p_Bet3p_Bet5p_Trs20p_Trs23p_Trs31p_Trs33p COPII fusion (KLMA_10009_COPII_ERGL_sec_Ypt1p_Uso1p_bug1p_Bet3p_Bet5p_Trs20p_Trs23p_Trs31p_Trs33p_complex)
   H2O [cytoplasm] + GTP [cytoplasm] + KLMA 10009 M8 COP coated [cytoplasm] -> H+ [cytoplasm] + phosphate [cytoplasm] + GDP [cytoplasm] + KLMA 10009 M8[Golgi] [Golgi]

98. KLMA 10009 M9 ERAD misfold sec Kar2p complex (KLMA_10009_misfold_ERAD_sec_Kar2p_complex)
   13 H2O[endoplasmic reticulum] + 13 ATP [endoplasmic reticulum] + KLMA_10009_M9 [endoplasmic reticulum] -> 13 H+[endoplasmic reticulum] + 13 phosphate [endoplasmic reticulum] + 13 ADP [endoplasmic reticulum] + KLMA_10009_M9_misf [endoplasmic reticulum]

99. D_glucose transport (r_1981)
   D-glucose [cytoplasm] <-> D-glucose[endoplasmic reticulum]

100. KLMA_10009_M9_ER demanosylation_s_ERAD3A_sec_Mns1p_complex (KLMA_10009_ERAD3A_sec_Mns1p_complex)
   H2O[endoplasmic reticulum] + KLMA_10009_M9_misf_G1 [endoplasmic reticulum] -> D-mannose [endoplasmic reticulum] + KLMA_10009_M9_misf_G2 [endoplasmic reticulum]

101. KLMA_10009_M9_ERNG_FL_NG_Htm1p_Pdi1P complex ER demanosylation (KLMA_10009_ERAD4A_sec_Mnl1p_Pdi1p_complex)
   H2O[endoplasmic reticulum] + KLMA_10009_M9_misf_G2 [endoplasmic reticulum] -> D-mannose [endoplasmic reticulum] + KLMA_10009_M9_misf_G3 [endoplasmic reticulum]

102. KLMA 10009 M9 cycle accumulation sec acc kar2p complex (KLMA_10009_cycle_accumulation_sec_acc_Kar2p_complex)
   130 H2O[endoplasmic reticulum] + 130 ATP [endoplasmic reticulum] + KLMA_10009_M9_misf2 [endoplasmic reticulum] -> 130 H+[endoplasmic reticulum] + 130 phosphate [endoplasmic reticulum] + 130 ADP [endoplasmic reticulum] + KLMA_10009_M9_misfolding_acc [endoplasmic reticulum]

103. KLMA 10010 ERAD misfold sec Kar2p complex (KLMA_10010_misfold_ERAD_sec_Kar2p_complex)
   15 H2O[endoplasmic reticulum] + 15 ATP [endoplasmic reticulum] + KLMA_10010 [endoplasmic reticulum] -> 15 H+[endoplasmic reticulum] + 15 phosphate [endoplasmic reticulum] + 15 ADP [endoplasmic reticulum] + KLMA_10010_misf [endoplasmic reticulum]

104. KLMA 10010 cycle accumulation sec acc kar2p complex (KLMA_10010_cycle_accumulation_sec_acc_Kar2p_complex)
   150 H2O[endoplasmic reticulum] + 150 ATP [endoplasmic reticulum] + KLMA_10010_misf2 [endoplasmic reticulum] -> 150 H+[endoplasmic reticulum] + 150 phosphate [endoplasmic reticulum] + 150 ADP [endoplasmic reticulum] + KLMA_10010_misfolding_acc [endoplasmic reticulum]

105. KLMA_10010_COPII_TransM_ERGL1B_sec_Sec12p_Sar1p_Sec23p_Sec24p_Bet1p_Bos1p_complex Pre budding complex forming for soluble proteins (KLMA_10010_COPII_TransM_ERGL1B_sec_Sec12p_Sar1p_Sec23p_Sec24p_Bet1p_Bos1p_complex)
   H2O[endoplasmic reticulum] + GTP [endoplasmic reticulum] + KLMA_10010 [endoplasmic reticulum] -> H+[endoplasmic reticulum] + GDP [endoplasmic reticulum] + phosphate [endoplasmic reticulum] + KLMA_10010_COP_coated [endoplasmic reticulum]

106. KLMA_10010_COPII_common_ERGLA_Sec12p_Sar1p_Sec23p_Sec24p_Erv29p COPII formation (KLMA_10010_COPII_ERGL_sec_Sec13p_Sec31p_Sec16p_Sed4p_Sec5p_Sec17p_complex)
   KLMA_10010_COP_coated [endoplasmic reticulum] -> KLMA 10010 COP coated [cytoplasm]

107. KLMA_10010_COPII_common_ERGLA_Ypt1p_Uso1p_bug1p_Bet3p_Bet5p_Trs20p_Trs23p_Trs31p_Trs33p COPII fusion (KLMA_10010_COPII_ERGL_sec_Ypt1p_Uso1p_bug1p_Bet3p_Bet5p_Trs20p_Trs23p_Trs31p_Trs33p_complex)
   H2O [cytoplasm] + GTP [cytoplasm] + KLMA 10010 COP coated [cytoplasm] -> H+ [cytoplasm] + phosphate [cytoplasm] + GDP [cytoplasm] + KLMA_10010[Golgi] [Golgi]

108. KLMA 10024 ERAD misfold sec Kar2p complex (KLMA_10024_misfold_ERAD_sec_Kar2p_complex)
   2 H2O[endoplasmic reticulum] + 2 ATP [endoplasmic reticulum] + KLMA_10024 [endoplasmic reticulum] -> 2 H+[endoplasmic reticulum] + 2 phosphate [endoplasmic reticulum] + 2 ADP [endoplasmic reticulum] + KLMA_10024_misf [endoplasmic reticulum]

109. KLMA 10024 cycle accumulation sec acc kar2p complex (KLMA_10024_cycle_accumulation_sec_acc_Kar2p_complex)
   20 H2O[endoplasmic reticulum] + 20 ATP [endoplasmic reticulum] + KLMA_10024_misf2 [endoplasmic reticulum] -> 20 H+[endoplasmic reticulum] + 20 phosphate [endoplasmic reticulum] + 20 ADP [endoplasmic reticulum] + KLMA_10024_misfolding_acc [endoplasmic reticulum]

110. KLMA_10024_COPII_TransM_ERGL1B_sec_Sec12p_Sar1p_Sec23p_Sec24p_Bet1p_Bos1p_complex Pre budding complex forming for soluble proteins (KLMA_10024_COPII_TransM_ERGL1B_sec_Sec12p_Sar1p_Sec23p_Sec24p_Bet1p_Bos1p_complex)
   H2O[endoplasmic reticulum] + GTP [endoplasmic reticulum] + KLMA_10024 [endoplasmic reticulum] -> H+[endoplasmic reticulum] + GDP [endoplasmic reticulum] + phosphate [endoplasmic reticulum] + KLMA_10024_COP_coated [endoplasmic reticulum]

111. KLMA_10024_COPII_common_ERGLA_Sec12p_Sar1p_Sec23p_Sec24p_Erv29p COPII formation (KLMA_10024_COPII_ERGL_sec_Sec13p_Sec31p_Sec16p_Sed4p_Sec5p_Sec17p_complex)
   KLMA_10024_COP_coated [endoplasmic reticulum] -> KLMA 10024 COP coated [cytoplasm]

112. KLMA_10024_COPII_common_ERGLA_Ypt1p_Uso1p_bug1p_Bet3p_Bet5p_Trs20p_Trs23p_Trs31p_Trs33p COPII fusion (KLMA_10024_COPII_ERGL_sec_Ypt1p_Uso1p_bug1p_Bet3p_Bet5p_Trs20p_Trs23p_Trs31p_Trs33p_complex)
   H2O [cytoplasm] + GTP [cytoplasm] + KLMA 10024 COP coated [cytoplasm] -> H+ [cytoplasm] + phosphate [cytoplasm] + GDP [cytoplasm] + KLMA_10024[Golgi] [Golgi]

113. KLMA_10032_GPI_removal of the unsaturated acyl chain at the sn-2 position of diacylglycerol to form lyso-GPI_Per1p (KLMA_10032_GPIRIII_sec_Per1p_complex)
   H2O[endoplasmic reticulum] + KLMA_10032_GPI_G2 [endoplasmic reticulum] -> oleate [endoplasmic reticulum] + KLMA_10032_GPI_G3 [endoplasmic reticulum]

114. KLMA 10032 GPI G6 M9 ERAD misfold sec Kar2p complex (KLMA_10032_misfold_ERAD_sec_Kar2p_complex)
   11 H2O[endoplasmic reticulum] + 11 ATP [endoplasmic reticulum] + KLMA_10032_GPI_G6_M9 [endoplasmic reticulum] -> 11 H+[endoplasmic reticulum] + 11 phosphate [endoplasmic reticulum] + 11 ADP [endoplasmic reticulum] + KLMA_10032_GPI_G6_M9_misf [endoplasmic reticulum]

115. KLMA_10032_GPI_G6_M9_ER demanosylation_s_ERAD3A_sec_Mns1p_complex (KLMA_10032_ERAD3A_sec_Mns1p_complex)
   6 H2O[endoplasmic reticulum] + KLMA_10032_GPI_G6_M9_misf_G1 [endoplasmic reticulum] -> 6 D-mannose [endoplasmic reticulum] + KLMA_10032_GPI_G6_M9_misf_G2 [endoplasmic reticulum]

116. KLMA_10032_GPI_G6_M9_ERNG_FL_NG_Htm1p_Pdi1P complex ER demanosylation (KLMA_10032_ERAD4A_sec_Mnl1p_Pdi1p_complex)
   6 H2O[endoplasmic reticulum] + KLMA_10032_GPI_G6_M9_misf_G2 [endoplasmic reticulum] -> 6 D-mannose [endoplasmic reticulum] + KLMA_10032_GPI_G6_M9_misf_G3 [endoplasmic reticulum]

117. KLMA 10032 GPI G6 M9 GPImisfoldII (KLMA_10032_ERAD5A)
   H2O[endoplasmic reticulum] + KLMA_10032_GPI_G6_M9_misf_G3 [endoplasmic reticulum] -> 6-O-2-O-alpha-D-mannosyl-(1-2)-{alpha-D-mannosyl-2-O-((2-aminoethyl)phosphoryl)-(1-2)-alpha-D-mannosyl-(1-6)-2-O-((2-aminoethyl)phosphoryl)-alpha-D-mannosyl-(1-4)-alpha-D-glucosaminyl}-O-inositol-P-ceramide C (C26) [endoplasmic reticulum] + KLMA_10032_GPI_G6_M9_misf_G4 [endoplasmic reticulum]

118. KLMA_10032_GPI_GPI transfer using sugar and lipid dispatched from misfolded GPI protein_GPIR_complex (KLMA_10032_GPIRIB_sec_GPIR_complex)
   6-O-2-O-alpha-D-mannosyl-(1-2)-{alpha-D-mannosyl-2-O-((2-aminoethyl)phosphoryl)-(1-2)-alpha-D-mannosyl-(1-6)-2-O-((2-aminoethyl)phosphoryl)-alpha-D-mannosyl-(1-4)-alpha-D-glucosaminyl}-O-inositol-P-ceramide C (C26) [endoplasmic reticulum] + KLMA_10032 [endoplasmic reticulum] -> H2O[endoplasmic reticulum] + KLMA_10032_GPI_G6 [endoplasmic reticulum]

119. KLMA 10032 GPI G6 M9 cycle accumulation sec acc kar2p complex (KLMA_10032_cycle_accumulation_sec_acc_Kar2p_complex)
   110 H2O[endoplasmic reticulum] + 110 ATP [endoplasmic reticulum] + KLMA_10032_GPI_G6_M9_misf2 [endoplasmic reticulum] -> 110 H+[endoplasmic reticulum] + 110 phosphate [endoplasmic reticulum] + 110 ADP [endoplasmic reticulum] + KLMA_10032_GPI_G6_M9_misfolding_acc [endoplasmic reticulum]

120. KLMA_10053_ERNG_FLI_NG_Cwh41p_complex ER Glycan trimming I (KLMA_10053_ERNG_FLI_NG_sec_Cwh41p_complex)
   3 H2O[endoplasmic reticulum] + KLMA_10053_G3M9 [endoplasmic reticulum] -> 3 D-glucose[endoplasmic reticulum] + KLMA_10053_G2M9 [endoplasmic reticulum]

121. KLMA_10053_ERNG_FLII_NG_Rot2p_complex ER Glycan trimming II (KLMA_10053_ERNG_FLII_NG_sec_Rot2p_complex)
   3 H2O[endoplasmic reticulum] + KLMA_10053_G2M9 [endoplasmic reticulum] -> 3 D-glucose[endoplasmic reticulum] + KLMA_10053_G1M9 [endoplasmic reticulum]

122. KLMA_10053_ERNG_FLIII_NG_Rot2p_complex ER Glycan trimming III (KLMA_10053_ERNG_FLIII_NG_sec_Rot2p_complex)
   3 H2O[endoplasmic reticulum] + KLMA_10053_G1M9 [endoplasmic reticulum] -> 3 D-glucose[endoplasmic reticulum] + KLMA_10053_M9 [endoplasmic reticulum]

123. KLMA_10053_ERNG_FLIV_NG_Mns1p_complex ER demanosylation I (KLMA_10053_ERNG_FLIV_NG_sec_Mns1p_complex)
   3 H2O[endoplasmic reticulum] + KLMA_10053_M9 [endoplasmic reticulum] -> 3 D-mannose [endoplasmic reticulum] + KLMA_10053_M8 [endoplasmic reticulum]

124. KLMA_10053_M8_COPII_TransM_ERGL1B_sec_Sec12p_Sar1p_Sec23p_Sec24p_Bet1p_Bos1p_complex Pre budding complex forming for soluble proteins (KLMA_10053_COPII_TransM_ERGL1B_sec_Sec12p_Sar1p_Sec23p_Sec24p_Bet1p_Bos1p_complex)
   H2O[endoplasmic reticulum] + GTP [endoplasmic reticulum] + KLMA_10053_M8 [endoplasmic reticulum] -> H+[endoplasmic reticulum] + GDP [endoplasmic reticulum] + phosphate [endoplasmic reticulum] + KLMA_10053_M8_COP_coated [endoplasmic reticulum]

125. KLMA_10053_M8_COPII_common_ERGLA_Sec12p_Sar1p_Sec23p_Sec24p_Erv29p COPII formation (KLMA_10053_COPII_ERGL_sec_Sec13p_Sec31p_Sec16p_Sed4p_Sec5p_Sec17p_complex)
   KLMA_10053_M8_COP_coated [endoplasmic reticulum] -> KLMA 10053 M8 COP coated [cytoplasm]

126. KLMA_10053_M8_COPII_common_ERGLA_Ypt1p_Uso1p_bug1p_Bet3p_Bet5p_Trs20p_Trs23p_Trs31p_Trs33p COPII fusion (KLMA_10053_COPII_ERGL_sec_Ypt1p_Uso1p_bug1p_Bet3p_Bet5p_Trs20p_Trs23p_Trs31p_Trs33p_complex)
   H2O [cytoplasm] + GTP [cytoplasm] + KLMA 10053 M8 COP coated [cytoplasm] -> H+ [cytoplasm] + phosphate [cytoplasm] + GDP [cytoplasm] + KLMA 10053 M8[Golgi] [Golgi]

127. KLMA 10053 M9 ERAD misfold sec Kar2p complex (KLMA_10053_misfold_ERAD_sec_Kar2p_complex)
   12 H2O[endoplasmic reticulum] + 12 ATP [endoplasmic reticulum] + KLMA_10053_M9 [endoplasmic reticulum] -> 12 H+[endoplasmic reticulum] + 12 phosphate [endoplasmic reticulum] + 12 ADP [endoplasmic reticulum] + KLMA_10053_M9_misf [endoplasmic reticulum]

128. KLMA_10053_M9_ER demanosylation_s_ERAD3A_sec_Mns1p_complex (KLMA_10053_ERAD3A_sec_Mns1p_complex)
   3 H2O[endoplasmic reticulum] + KLMA_10053_M9_misf_G1 [endoplasmic reticulum] -> 3 D-mannose [endoplasmic reticulum] + KLMA_10053_M9_misf_G2 [endoplasmic reticulum]

129. KLMA_10053_M9_ERNG_FL_NG_Htm1p_Pdi1P complex ER demanosylation (KLMA_10053_ERAD4A_sec_Mnl1p_Pdi1p_complex)
   3 H2O[endoplasmic reticulum] + KLMA_10053_M9_misf_G2 [endoplasmic reticulum] -> 3 D-mannose [endoplasmic reticulum] + KLMA_10053_M9_misf_G3 [endoplasmic reticulum]

130. KLMA 10053 M9 cycle accumulation sec acc kar2p complex (KLMA_10053_cycle_accumulation_sec_acc_Kar2p_complex)
   120 H2O[endoplasmic reticulum] + 120 ATP [endoplasmic reticulum] + KLMA_10053_M9_misf2 [endoplasmic reticulum] -> 120 H+[endoplasmic reticulum] + 120 phosphate [endoplasmic reticulum] + 120 ADP [endoplasmic reticulum] + KLMA_10053_M9_misfolding_acc [endoplasmic reticulum]

131. KLMA 10071 ERAD misfold sec Kar2p complex (KLMA_10071_misfold_ERAD_sec_Kar2p_complex)
   15 H2O[endoplasmic reticulum] + 15 ATP [endoplasmic reticulum] + KLMA_10071 [endoplasmic reticulum] -> 15 H+[endoplasmic reticulum] + 15 phosphate [endoplasmic reticulum] + 15 ADP [endoplasmic reticulum] + KLMA_10071_misf [endoplasmic reticulum]